lane121s003986_megahit (franciscozorrilla/soil_auxo): Alanine and Aspartate Metabolism
Organism: an organism or community that the file does not name
6 reactions and 8 genes.
The model file names no subsystems; reactions are grouped by the subsystem or pathway that their identifiers have in BiGG, VMH, KEGG or MetaCyc, so a group may be only a fragment of its pathway.

reaction | equation | compartment | EC | gene rule | PMID
ALAR: Alanine racemase | L-Alanine <=> D-Alanine | cytosol | 5.1.1.1 | k141_68_flag_0_multi_264_9771_len_276970_257 | -
ALATA_L: L-alanine transaminase | 2-Oxoglutarate + L-Alanine <=> L-Glutamate + Pyruvate | cytosol | 2.6.1.2 | k141_59_flag_0_multi_267_0000_len_79718_49 or k141_69_flag_0_multi_274_9595_len_162335_94 | -
ASPTA: Aspartate transaminase | 2-Oxoglutarate + L-Aspartate <=> L-Glutamate + Oxaloacetate | cytosol | 2.6.1.1 | k141_57_flag_0_multi_256_9665_len_387475_113 or k141_61_flag_0_multi_262_9609_len_80469_73 | -
ASNNpp: L-asparaginase | L-Asparagine + H2O => L-Aspartate + Ammonium | periplasm | 3.5.1.1, 3.5.1.38, 3.5.5.4 | k141_67_flag_1_multi_266_0000_len_248294_73 | -
ASNN: L-asparaginase | L-Asparagine + H2O => L-Aspartate + Ammonium | cytosol | 3.5.1.1, 3.5.1.38, 3.5.5.4 | k141_23_flag_0_multi_261_9546_len_69157_31 | -
ASNS1: Asparagine synthase (glutamine-hydrolysing) | L-Aspartate + ATP + L-Glutamine + H2O => AMP + L-Asparagine + L-Glutamate + H+ + Diphosphate | cytosol | 6.3.5.4 | k141_67_flag_1_multi_266_0000_len_248294_203 | -

Genes: k141_68_flag_0_multi_264_9771_len_276970_257, k141_59_flag_0_multi_267_0000_len_79718_49, k141_69_flag_0_multi_274_9595_len_162335_94, k141_23_flag_0_multi_261_9546_len_69157_31, k141_67_flag_1_multi_266_0000_len_248294_73, k141_67_flag_1_multi_266_0000_len_248294_203, k141_57_flag_0_multi_256_9665_len_387475_113, k141_61_flag_0_multi_262_9609_len_80469_73